Gut microbiome atlas model msp_1432: Aminoacyl-tRNA biosynthesis
Organism: Citrobacter koseri (metagenomic species pangenome msp_1432)
16 reactions.
The model file names no subsystems; reactions are grouped by the subsystem or pathway that their identifiers have in BiGG, VMH, KEGG or MetaCyc, so a group may be only a fragment of its pathway.

- ATP + H+ + L-Tyrosine + tRNA(Tyr) -> PPi + AMP + L-Tyrosyl-tRNA(Tyr) in the cytosol. L-Tyrosine:tRNA(Tyr) ligase (AMP-forming) (EC 6.1.1.1), no gene assigned.
- ATP + L-Alanine + H+ + tRNA(Ala) -> PPi + AMP + L-Alanyl-tRNA in the cytosol. L-Alanine:tRNA(Ala) ligase (AMP-forming) (EC 6.1.1.7), no gene assigned.
- ATP + L-Arginine + H+ + tRNA(Arg) -> PPi + AMP + L-Arginyl-tRNA in the cytosol. L-Arginine:tRNA(Arg) ligase (AMP-forming) (EC 6.1.1.19), no gene assigned.
- ATP + H+ + L-Cysteine + tRNA(Cys) -> PPi + AMP + L-Cysteinyl-tRNA(Cys) in the cytosol. L-Cysteine:tRNA(Cys) ligase (AMP-forming) (EC 6.1.1.16), no gene assigned.
- ATP + Glycine + H+ + tRNA(Gly) -> PPi + AMP + Glycyl-tRNA(Gly) in the cytosol. Glycine:tRNA(Gly) ligase (AMP-forming) (EC 6.1.1.14), no gene assigned.
- ATP + H+ + L-Histidine + tRNA(His) -> PPi + AMP + L-Histidyl-tRNA(His) in the cytosol. L-Histidine:tRNA(His) ligase (AMP-forming) (EC 6.1.1.21), no gene assigned.
- ATP + H+ + L-Isoleucine + tRNA(Ile) -> PPi + AMP + L-Isoleucyl-tRNA(Ile) in the cytosol. L-Isoleucine:tRNA(Ile) ligase (AMP-forming) (EC 6.1.1.5), no gene assigned.
- ATP + H+ + L-Leucine + tRNA(Leu) -> PPi + AMP + L-Leucyl-tRNA in the cytosol. L-Leucine:tRNA(Leu) ligase (AMP-forming) (EC 6.1.1.4), no gene assigned.
- ATP + L-Methionine + H+ + tRNA(Met) -> PPi + AMP + L-Methionyl-tRNA in the cytosol. L-Methionine:tRNAMet ligase (AMP-forming) (EC 6.1.1.10), no gene assigned.
- ATP + L-Phenylalanine + H+ + tRNA(Phe) -> PPi + AMP + L-Phenylalanyl-tRNA(Phe) in the cytosol. L-Phenylalanine:tRNA(Ala) ligase (AMP-forming) (EC 6.1.1.20), no gene assigned.
- ATP + H+ + L-Proline + tRNA(Pro) -> PPi + AMP + L-Prolyl-tRNA(Pro) in the cytosol. L-Proline:tRNA(Pro) ligase (AMP-forming) (EC 6.1.1.15), no gene assigned.
- ATP + L-Serine + tRNA(Ser) -> PPi + AMP + L-Seryl-tRNA(Ser) in the cytosol. L-Serine:tRNA(Ser) ligase (AMP-forming) (EC 6.1.1.11), no gene assigned.
- ATP + L-Threonine + tRNA(Thr) -> PPi + AMP + L-Threonyl-tRNA(Thr) in the cytosol. L-Threonine:tRNA(Thr) ligase (AMP-forming) (EC 6.1.1.3), no gene assigned.
- ATP + L-Tryptophan + H+ + tRNA(Trp) -> PPi + AMP + L-Tryptophanyl-tRNA(Trp) in the cytosol. L-Tryptophan -tRNA(Trp) ligase (AMP-forming) (EC 6.1.1.2), no gene assigned.
- ATP + H+ + L-Valine + tRNA(Val) -> PPi + AMP + L-Valyl-tRNA(Val) in the cytosol. L-Valine:tRNAVal ligase (AMP-forming) (EC 6.1.1.9), no gene assigned.
- ATP + L-Aspartate + H+ + tRNA(Asp) -> PPi + AMP + L-Aspartyl-tRNA(Asp) in the cytosol. L-Aspartate:tRNA(Asp) ligase (AMP-forming) (EC 6.1.1.12, 6.1.1.23), no gene assigned.